One subsystem of AGORA 1.03 Clostridium symbiosum WAL-14163, a genome-scale metabolic model of Clostridium symbiosum WAL-14163: 3 reactions and 3 genes.

1. S-adenosylmethione:2-demthylmenaquinone methyltransferase (menaquinone 8)
   2-Demethylmenaquinone 8 + S-Adenosyl-L-methionine <-> S-Adenosyl-L-homocysteine + H+ + Menaquinone 8  (cytosol)
   Genes: 742740.3.peg.3733

2. 2-heptaprenyl-1,4-naphthoquinone methyltransferase (EC 2.1.1.163)
   S-Adenosyl-L-methionine + Demethylphylloquinone <-> S-Adenosyl-L-homocysteine + H+ + phylloquinone  (cytosol)
   Genes: 742740.3.peg.3733

3. Octaprenyl-hydroxybenzoate decarboxylase, EC 4.1.1.98
   3-Octaprenyl-4-hydroxybenzoate + H+ -> 2-Octaprenylphenol + CO2  (cytosol)
   Genes: 742740.3.peg.2498 and 742740.3.peg.2501

Subsystem: Ubiquinone and other terpenoid-quinone biosynthesis